L-Ndelta-acetylornithine biosynthesis in Anaerobutyricum hallii DSM 3353
Subsystem of Generated by homology with MetaCyc database (JunGeng/Microbiota-D3), a genome-scale metabolic model of Anaerobutyricum hallii DSM 3353. It holds 3 reactions and 3 genes.

- 2-oxoglutarate + L-ornithine ⇌ L-glutamate + L-glutamate-5-semialdehyde in the system. ornithine aminotransferase;ornithine delta-transaminase;ornithine delta-aminotransferase;ornithine-delta-aminotransferase (EC 2.6.1.13), encoded by KDJ91_RS00720.
- ATP + L-glutamate → ADP + gamma-L-glutamyl 5-phosphate in the system. glutamate 5-kinase;gamma-glutamyl kinase (EC 2.7.2.11), encoded by proB.
- gamma-L-glutamyl 5-phosphate + NADPH + H+ → L-glutamate-5-semialdehyde + NADP+ + phosphate in the system. glutamate-5-semialdehyde dehydrogenase;gamma-glutamyl phosphate reductase (EC 1.2.1.41), encoded by KDJ91_RS08810.